De Novo Triacylglycerol Biosynthesis TG(22:0/i-14:0/21:0) (SMP0036547, PW037449)

Organism: Homo sapiens
Category: Metabolic

Reactions and transport
1. NADH + Dihydroxyacetone phosphate + Hydrogen Ion => NAD + Glycerol 3-phosphate; enzyme: Glycerol-3-phosphate dehydrogenase [NAD(+)], cytoplasmic (GPD1)
2. Docosanoyl-CoA + Glycerol 3-phosphate => Coenzyme A + LPA(22:0/0:0); enzyme: Glycerol-3-phosphate acyltransferase 1, mitochondrial (GPAM)
3. Isotetradecanoyl-CoA + LPA(22:0/0:0) => Coenzyme A + PA(22:0/i-14:0); enzyme: 1-acyl-sn-glycerol-3-phosphate acyltransferase alpha (AGPAT1)
4. Water + PA(22:0/i-14:0) => DG(22:0/i-14:0/0:0) + Phosphate; enzyme: Phosphatidate phosphatase LPIN1 (LPIN1)
5. Heneicosanoyl-CoA + DG(22:0/i-14:0/0:0) => Coenzyme A + TG(22:0/i-14:0/21:0); enzyme: Diacylglycerol O-acyltransferase 1 (DGAT1)

Linked pathways
Glycolysis via Dihydroxyacetone phosphate

Proteins
Glycerol-3-phosphate acyltransferase 1, mitochondrial (GPAM, Q9HCL2); Glycerol-3-phosphate dehydrogenase [NAD(+)], cytoplasmic (GPD1, P21695); 1-acyl-sn-glycerol-3-phosphate acyltransferase alpha (AGPAT1, Q99943); Diacylglycerol O-acyltransferase 1 (DGAT1, O75907); Phosphatidate phosphatase LPIN1 (LPIN1, Q14693)

Metabolites
Coenzyme A; DG(22:0/i-14:0/0:0); Dihydroxyacetone phosphate; Docosanoyl-CoA; Glycerol 3-phosphate; Heneicosanoyl-CoA; Hydrogen Ion; Isotetradecanoyl-CoA; LPA(22:0/0:0); NAD; NADH; PA(22:0/i-14:0); Phosphate; TG(22:0/i-14:0/21:0); Water

Description
A triglyceride (TG, triacylglycerol, TAG, or triacylglyceride) is an ester derived from glycerol and three fatty acids. Triglycerides are the main constituents of body fat in humans and other animals, as well as vegetable fat. They are also present in the blood to enable the bidirectional transference of adipose fat and blood glucose from the liver, and are a major component of human skin oils. (Wikipedia) De novo biosynthesis of triglycerides is also known as the phosphatidic acid pathway, and it is mainly associated with the liver and adipose tissue. All membrane-localized enzymes are coloured dark green in the image. First, dihydroxyacetone phosphate (or glycerone phosphate) from glycolysis is used by the cytosolic enzyme glycerol-3-phosphate dehydrogenase [NAD(+)] to synthesize sn-glycerol 3-phosphate. Second, the mitochondrial outer membrane enzyme glycerol-3-phosphate acyltransferase esterifies an acyl-group to the sn-1 position of sn-glycerol 3-phosphate to form 1-acyl-sn-glycerol 3-phosphate (lysophosphatidic acid or LPA). The next three steps are localized to the endoplasmic reticulum membrane. The enzyme 1-acyl-sn-glycerol-3-phosphate acyltransferase converts LPA into phosphatidic acid (1,2-diacyl-sn-glycerol 3-phosphate) by esterifying an acyl-group to the sn-2 position of the glycerol backbone. Next, magnesium-dependent phosphatidate phosphatase catalyzes the conversion of phosphatidic acid into diacylglycerol. Last, the enzyme diacylglycerol O-acyltransferase synthesizes triacylglycerol from diacylglycerol and a fatty acyl-CoA.

References
PMID 18238778, PMID 21873652, PMID 16214399, PMID 8944226, PMID 24549054, PMID 7772607, PMID 14702039, PMID 17974005